Folate biosynthesis in Pseudomonas aeruginosa
Subsystem of Pseudomonas_aeruginosa_M1608_SEED_model (liaochen1988/Source_code_for_Pseudomonas_Metabolomics_Paper), a genome-scale metabolic model of Pseudomonas aeruginosa. It holds 13 reactions and 13 genes.
The model file names no subsystems; reactions are grouped by the subsystem or pathway that their identifiers have in BiGG, VMH, KEGG or MetaCyc, so a group may be only a fragment of its pathway.

- L-Glutamine + Chorismate ⇌ L-Glutamate + ADC in the cytosol_0. chorismate:L-glutamine aminotransferase (EC 2.6.1.85), encoded by fig|287.6622.peg.750 or fig|287.6622.peg.750 or fig|287.6622.peg.2765.
- ATP + L-Glutamate + Dihydropteroate → ADP + Phosphate + H+ + Dihydrofolate in the cytosol_0. 7,8-dihydropteroate:L-glutamate ligase (ADP-forming) (EC 6.3.2.12, 6.3.2.17), encoded by fig|287.6622.peg.4066 and fig|287.6622.peg.4066.
- ATP + L-Glutamate + Tetrahydrofolate → ADP + Phosphate + H+ + THF-L-glutamate in the cytosol_0. Tetrahydrofolate:L-glutamate gamma-ligase (ADP-forming) (EC 6.3.2.17), encoded by fig|287.6622.peg.4066 and fig|287.6622.peg.4066.
- ADC → Pyruvate + H+ + ABEE in the cytosol_0. 4-amino-4-deoxychorismate pyruvate-lyase (EC 4.1.3.38), encoded by fig|287.6622.peg.3914.
- ABEE + 2-Amino-4-hydroxy-6-hydroxymethyl-7-8-dihydropteridinediphosphate → PPi + H+ + Dihydropteroate in the cytosol_0. 2 amino 4 hydroxy 6 hydroxymethyl 7 8 dihydropteridine diphosphate 4 aminobenzoate 2 amino 4 hydroxydihydropteridine 6 methenyltransferase (EC 2.5.1.15), encoded by fig|287.6622.peg.5236 or fig|287.6622.peg.4117.
- ABEE + 6-hydroxymethyl dihydropterin ⇌ H2O + Dihydropteroate in the cytosol_0. 2 amino 4 hydroxy 6 hydroxymethyl 7 8 dihydropteridine 4 aminobenzoate 2 amino 4 hydroxydihydropteridine 6 methenyltransferase (EC 2.5.1.15), encoded by fig|287.6622.peg.5236 or fig|287.6622.peg.4117.
- H2O + GTP → Formamidopyrimidine nucleoside triphosphate in the cytosol_0. GTP 8 9 hydrolase (EC 3.5.4.16), encoded by (fig|287.6622.peg.4435 or fig|287.6622.peg.2678) or fig|287.6622.peg.6064.
- H2O + Formamidopyrimidine nucleoside triphosphate ⇌ Formate + H+ + 2,5-Diaminopyrimidine nucleoside triphosphate in the cytosol_0. formamidopyrimidine nucleoside triphosphate amidohydrolase (EC 3.5.4.16), encoded by (fig|287.6622.peg.4435 or fig|287.6622.peg.2678) or fig|287.6622.peg.6064.
- 2,5-Diaminopyrimidine nucleoside triphosphate ⇌ 2,5-Diamino-6-(5'-triphosphoryl-3',4'-trihydroxy-2'-oxopentyl)- amino-4-oxopyrimidine in the cytosol_0. 2 5 Diaminopyrimidine nucleoside triphosphate mutase (EC 3.5.4.16), encoded by (fig|287.6622.peg.4435 or fig|287.6622.peg.2678) or fig|287.6622.peg.6064.
- 2,5-Diamino-6-(5'-triphosphoryl-3',4'-trihydroxy-2'-oxopentyl)- amino-4-oxopyrimidine → H2O + 7,8-Dihydroneopterin 3'-triphosphate in the cytosol_0. 2 Amino 4 hydroxy 6 erythro 1 2 3 trihydroxypropyl dihydropteridine triphosphate hydrolase (EC 3.5.4.16), encoded by (fig|287.6622.peg.2678 or fig|287.6622.peg.4435) or fig|287.6622.peg.6064.
- 3 H2O + 7,8-Dihydroneopterin 3'-triphosphate → 3 Phosphate + 3 H+ + Dihydroneopterin in the cytosol_0. 2 Amino 4 hydroxy 6 erythro 1 2 3 trihydroxypropyl dihydropteridine triphosphate phosphohydrolase alkaline optimum (EC 3.1.3.1), encoded by fig|287.6622.peg.4282.
- Dihydroneopterin ⇌ Glycolaldehyde + 6-hydroxymethyl dihydropterin in the cytosol_0. 2 amino 4 hydroxy 6 D erythro 1 2 3 trihydroxypropyl 7 8 dihydropteridine glycolaldehyde lyase (EC 4.1.2.25), encoded by fig|287.6622.peg.685.
- ATP + 6-hydroxymethyl dihydropterin ⇌ AMP + H+ + 2-Amino-4-hydroxy-6-hydroxymethyl-7-8-dihydropteridinediphosphate in the cytosol_0. ATP 2 amino 4 hydroxy 6 hydroxymethyl 7 8 dihydropteridine 6 pyrophosphotransferase (EC 2.7.6.3), encoded by fig|287.6622.peg.686 or fig|287.6622.peg.5213.

Genes: fig|287.6622.peg.5236, fig|287.6622.peg.4117, fig|287.6622.peg.685, fig|287.6622.peg.2678, fig|287.6622.peg.4435, fig|287.6622.peg.6064, fig|287.6622.peg.686, fig|287.6622.peg.5213, fig|287.6622.peg.4282, fig|287.6622.peg.3914, fig|287.6622.peg.750, fig|287.6622.peg.2765, fig|287.6622.peg.4066